VALINE, LEUCINE, AND ISOLEUCINE METABOLISM in an organism or community that the file does not name
Subsystem of AUG15_reduced_model_CF_ZeLa_P2_Bio148 (LewisLabUCSD/iCHO3K), a genome-scale metabolic model of an organism or community that the file does not name. It holds 31 reactions and 39 genes.

reaction | equation | compartment | EC | gene rule | PMID
Dihydrolipoyllysine-residue (2-methylpropanoyl)transferase, Isovaleryl-CoA forming | coenzyme a + s-(2-methylpropanoyl)-dihydrolipoamide -> dihydrolipoamide c8h17nos2 + isobutyryl-coa | mitochondrion | 2.3.1.168 | LOC100759869 | -
acyl-CoA dehydrogenase (isobutyryl-CoA), mitochondrial | flavin adenine dinucleotide oxidized + isobutyryl-coa -> flavin adenine dinucleotide reduced + 2-methylprop-2-enoyl-coa | mitochondrion | 1.3.8, 1.3.99.3 | Acadsb | -
3-hydroxyacyl-CoA dehydratase (3-hydroxyisobutyryl-CoA) (mitochondria) | h2o + 2-methylprop-2-enoyl-coa <-> (s)-3-hydroxyisobutyryl-coa | mitochondrion | 4.2.1.17 | Echs1 or (Hadha and Hadhb) or Ehhadh | -
3-hydroxyisobutyryl-CoA hydrolase, mitochondrial | h2o + (s)-3-hydroxyisobutyryl-coa -> coenzyme a + proton + 3-hydroxy-2-methylpropanoate | mitochondrion | 3.1.2.4 | Hibch | -
3-hydroxyisobutyrate dehydrogenase, mitochondrial | nicotinamide adenine dinucleotide + 3-hydroxy-2-methylpropanoate <-> proton + nicotinamide adenine dinucleotide - reduced + 2-methyl-3-oxopropanoate | mitochondrion | 1.1.1.31 | Hibadh | -
methylmalonate-semialdehyde dehydrogenase | coenzyme a + nicotinamide adenine dinucleotide + 2-methyl-3-oxopropanoate -> nicotinamide adenine dinucleotide - reduced + co2 + propanoyl-coa | mitochondrion | 1.2.1.27 | Aldh6a1 | -
acetyl-CoA C-acetyltransferase, mitochondrial | coenzyme a + 2-methyl-3-acetoacetyl-coa <-> acetyl-coa + propanoyl-coa | mitochondrion | 2.3.1.16, 2.3.1.9 | Acat1 | -
Propionyl-CoA carboxylase, mitochondrial | atp c10h12n5o13p3 + bicarbonate + propanoyl-coa -> proton + adp c10h12n5o10p2 + phosphate + (s)-methylmalonyl-coa(5-) | mitochondrion | 6.4.1.3 | Pccb and Pcca | -
Methylmalonyl-CoA decarboxylase, mitochondrial | proton + (s)-methylmalonyl-coa(5-) -> co2 + propanoyl-coa | mitochondrion | 4.1.1.41, 4.1.1.9 | Mlycd | -
methylmalonyl-CoA epimerase/racemase | (r)-methylmalonyl-coa(5-) <-> (s)-methylmalonyl-coa(5-) | mitochondrion | 5.1.99.1 | Mcee | -
(S)-Methylmalonyl-CoA hydrolase | h2o + (s)-methylmalonyl-coa(5-) -> coenzyme a + proton + methylmalonate | mitochondrion | 3.1.2.17 | Acsf3 or Acsf2 | -
(S)-Methylmalonate semialdehyde:NAD+ oxidoreductase, mitochondrial | h2o + nicotinamide adenine dinucleotide + 2-methyl-3-oxopropanoate <-> 2 proton + nicotinamide adenine dinucleotide - reduced + methylmalonate | mitochondrion | 1.2.1.3 | Aldh7a1 or Aldh2 or LOC100757658 or Aldh9a1 or Aldh1b1 | -
malonate-semialdehyde dehydrogenase (acetylating), mitochondrial | coenzyme a + nicotinamide adenine dinucleotide + 2-methyl-3-oxopropanoate -> proton + nicotinamide adenine dinucleotide - reduced + (r)-methylmalonyl-coa(5-) | mitochondrion | 1.2.1.18 | Aldh6a1 | -
methylmalonyl-CoA mutase | (r)-methylmalonyl-coa(5-) <-> succinyl-coa | mitochondrion | 5.4.99.2 | Mmut | -
3-oxoacid CoA-transferase | succinyl-coa + acetoacetate <-> succinate + acetoacetyl-coa | mitochondrion | 2.8.3.5 | Oxct1 or LOC100771204 or LOC100772647 or LOC113833845 | -
(S)-3-Hydroxyisobutyryl Coenzyme A Hydro-Lyase Valine, Leucine And Isoleucine Degradation | h2o + 2-methylprop-2-enoyl-coa -> 3-hydroxyisobutyryl coenzyme a | mitochondrion | - | Hadha and Ehhadh and Echs1 | -
2-Methylpropanoyl Coenzyme A:Oxygen 2, 3-Oxidoreductase Valine, Leucine And Isoleucine Degradation | ubiquinone-10 + isobutyryl-coa -> ubiquinol-10 + 2-methylprop-2-enoyl-coa | mitochondrion | - | Acads | -
isoleucine transaminase | 2-oxoglutarate + l-isoleucine <-> l-glutamate(1-) + (s)-3-methyl-2-oxopentanoate | cytosol | 2.6.1.42 | Bcat1 | -
leucine transaminase | 2-oxoglutarate + l-leucine <-> l-glutamate(1-) + 4-methyl-2-oxopentanoate | cytosol | 2.6.1.42, 2.6.1.6, 2.6.1.67 | Bcat1 | -
valine transaminase | 2-oxoglutarate + l-valine <-> l-glutamate(1-) + 3-methyl-2-oxobutanoate | cytosol | 2.6.1.42, 2.6.1.6 | Bcat1 | -
2-oxoisovalerate dehydrogenase (acylating; 4-methyl-2-oxopentaoate), mitochondrial | coenzyme a + nicotinamide adenine dinucleotide + 4-methyl-2-oxopentanoate -> nicotinamide adenine dinucleotide - reduced + co2 + isovaleryl-coa | mitochondrion | 1.2.1, 1.2.1.25 | (LOC100759869 and Bckdhb and Bckdha and Dld) or (Bckdha and Bckdhb and LOC100759869 and LOC100774281) | -
acyl-CoA dehydrogenase (isovaleryl-CoA), mitochondrial | flavin adenine dinucleotide oxidized + isovaleryl-coa -> flavin adenine dinucleotide reduced + 3-methylbut-2-enoyl-coa | mitochondrion | 1.3.8.4, 1.3.8.7, 1.3.99.10 | Ivd | -
methylcrotonoyl-CoA carboxylase, mitochondrial | atp c10h12n5o13p3 + bicarbonate + 3-methylbut-2-enoyl-coa -> proton + adp c10h12n5o10p2 + phosphate + 3-methylglutaconyl-coa | mitochondrion | 6.4.1.4 | Mccc1 and Mccc2 | -
methylglutaconyl-CoA hydratase (reversible), mitochondrial | h2o + 3-methylglutaconyl-coa <-> hydroxymethylglutaryl coa c27h39n7o20p3s | mitochondrion | 4.2.1.18 | Auh | -
3-Methylbutanoyl Coenzyme A: (Acceptor) 2, 3-Oxidoreductase Valine, Leucine And Isoleucine Degradation | ubiquinone-10 + isovaleryl-coa <-> ubiquinol-10 + 3-methylbut-2-enoyl-coa | mitochondrion | - | Acadm or Ivd | -
2-oxoisovalerate dehydrogenase (acylating; 3-methyl-2-oxobutanoate), mitochondrial | coenzyme a + nicotinamide adenine dinucleotide + 3-methyl-2-oxobutanoate -> nicotinamide adenine dinucleotide - reduced + co2 + isobutyryl-coa | mitochondrion | 1.2.1.25 | (LOC100759869 and Bckdhb and Bckdha and Dld) or (Bckdha and Bckdhb and LOC100759869 and LOC100774281) | -
2-oxoisovalerate dehydrogenase (acylating; 3-methyl-2-oxopentanoate), mitochondrial | coenzyme a + nicotinamide adenine dinucleotide + (s)-3-methyl-2-oxopentanoate -> nicotinamide adenine dinucleotide - reduced + co2 + 2-methylbutanoyl-coa | mitochondrion | 1.2.1, 1.2.1.25 | (LOC100759869 and Bckdhb and Bckdha and Dld) or (Bckdha and Bckdhb and LOC100759869 and LOC100774281) | -
acyl-CoA dehydrogenase (2-methylbutanoyl-CoA), mitochondrial | flavin adenine dinucleotide oxidized + 2-methylbutanoyl-coa -> flavin adenine dinucleotide reduced + trans-2-methylbut-2-enoyl-coa | mitochondrion | 1.3.99.3 | Acadsb | -
2-Methylprop-2-enoyl-CoA (2-Methylbut-2-enoyl-CoA), mitochondrial | h2o + trans-2-methylbut-2-enoyl-coa <-> (s)-3-hydroxy-2-methylbutyryl-coa | mitochondrion | 4.2.1.17 | Echs1 or (Hadha and Hadhb) or Ehhadh | -
3-hydroxyacyl-CoA dehydrogenase (2-Methylacetoacetyl-CoA), mitochondrial | nicotinamide adenine dinucleotide + (s)-3-hydroxy-2-methylbutyryl-coa <-> proton + nicotinamide adenine dinucleotide - reduced + 2-methyl-3-acetoacetyl-coa | mitochondrion | 1.1.1.178, 1.1.1.35 | Hsd17b10 or Ehhadh or Hadh | -
(S)-2-Methylbutanoyl Coenzyme A:Acceptor 2, 3-Oxidoreductase Valine, Leucine And Isoleucine Degradation | ubiquinone-10 + 2-methylbutanoyl-coa <-> ubiquinol-10 + trans-2-methylbut-2-enoyl-coa | mitochondrion | - | (Acadm and Acadsb) or (Acadsb and Acads) | -

Genes: LOC100759869, Hibch, Acat1, Acadsb, Ivd, Echs1, Hadha, Hadhb, Ehhadh, Hsd17b10, Hadh, Hibadh, Bcat1, Mccc1, Mccc2, Auh, Mlycd, Mcee, Mmut, Aldh6a1, Oxct1, LOC100771204, LOC100772647, LOC113833845, Bckdhb, Bckdha, Dld, LOC100774281, Pccb, Pcca, Acads, Acsf3, Acsf2, Acadm, Aldh7a1, Aldh2, LOC100757658, Aldh9a1, Aldh1b1